One subsystem of bin14_IDBA_re-assembly_contigs.fa_assembly.RAST.mdl (vicru93/Community-scale-metabolic-modelling-in-AD), a genome-scale metabolic model of an organism or community that the file does not name: 12 reactions and 31 genes.
The model file names no subsystems; reactions are grouped by the subsystem or pathway that their identifiers have in BiGG, VMH, KEGG or MetaCyc, so a group may be only a fragment of its pathway.

1. phosphoenolpyruvate:D-arabinose-5-phosphate C-(1-carboxyvinyl)transferase (phosphate-hydrolysing, 2-carboxy-2-oxoethyl-forming), EC 4.1.2.16, 2.5.1.55
   H2O + Phosphoenolpyruvate + D-Arabinose5-phosphate → Phosphate + 3-Deoxy-D-manno-octulosonate8-phosphate  (cytosol)
   Genes: bin14_IDBA_re-assembly_contigs.fa_assembly.RAST.CDS.626 and bin14_IDBA_re-assembly_contigs.fa_assembly.RAST.CDS.626_mRNA

2. 3-Deoxy-D-manno-octulosonate-8-phosphate 8-phosphohydrolase, EC 3.1.3.45
   H2O + 3-Deoxy-D-manno-octulosonate8-phosphate → Phosphate + KDO  (cytosol)
   Genes: bin14_IDBA_re-assembly_contigs.fa_assembly.RAST.CDS.1590_mRNA and bin14_IDBA_re-assembly_contigs.fa_assembly.RAST.CDS.1590 and bin14_IDBA_re-assembly_contigs.fa_assembly.RAST.CDS.224

3. CTP:3-deoxy-D-manno-octulosonate cytidylyltransferase, EC 2.7.7.38
   CTP + KDO → PPi + H+ + CMP-KDO  (cytosol)
   Genes: bin14_IDBA_re-assembly_contigs.fa_assembly.RAST.CDS.1822 and bin14_IDBA_re-assembly_contigs.fa_assembly.RAST.CDS.1822_mRNA

4. CMP-3-deoxy-D-manno-oct-2-ulosonate:(KDO)-lipid IVA 3-deoxy-D-manno-oct-2-ulosonate transferase, EC 2.4.99.13
   CMP-KDO + KDO-lipid IV(A) ⇌ CMP + H+ + kdo2-lipid iva  (cytosol)
   Genes: bin14_IDBA_re-assembly_contigs.fa_assembly.RAST.CDS.127

5. Endotoxin Synthesis (lauroyl transferase), EC 2.3.1.-, 2.3.1.241
   kdo2-lipid iva + Dodecanoyl-ACP → Lauroyl-KDO2-lipid IV(A) + ACP  (cytosol)
   Genes: (bin14_IDBA_re-assembly_contigs.fa_assembly.RAST.CDS.783 and bin14_IDBA_re-assembly_contigs.fa_assembly.RAST.CDS.783_mRNA) or bin14_IDBA_re-assembly_contigs.fa_assembly.RAST.CDS.783

6. CMP-3-deoxy-D-manno-oct-2-ulosonate:lipid IVA 3-deoxy-D-manno-oct-2-ulosonate transferase, EC 2.4.99.12
   CMP-KDO + Lipid IV(A) ⇌ CMP + H+ + KDO-lipid IV(A)  (cytosol)
   Genes: bin14_IDBA_re-assembly_contigs.fa_assembly.RAST.CDS.127

7. (R)-3-Hydroxytetradecanoly-[acyl-carrier-protein]:UDP-N-acetyl-glucosamine 3-O-(3-hydroxytetradecanoyl)transferase, EC 2.3.1.129
   UDP-N-acetylglucosamine + H+ + HMA → UDP-3-O-(beta-hydroxymyristoyl)-N-acetylglucosamine + ACP  (cytosol)
   Genes: bin14_IDBA_re-assembly_contigs.fa_assembly.RAST.CDS.1510 and bin14_IDBA_re-assembly_contigs.fa_assembly.RAST.CDS.953 and bin14_IDBA_re-assembly_contigs.fa_assembly.RAST.CDS.1510_mRNA and bin14_IDBA_re-assembly_contigs.fa_assembly.RAST.CDS.88_mRNA and bin14_IDBA_re-assembly_contigs.fa_assembly.RAST.CDS.936_mRNA and bin14_IDBA_re-assembly_contigs.fa_assembly.RAST.CDS.936 and bin14_IDBA_re-assembly_contigs.fa_assembly.RAST.CDS.88 and bin14_IDBA_re-assembly_contigs.fa_assembly.RAST.CDS.159 and bin14_IDBA_re-assembly_contigs.fa_assembly.RAST.CDS.953_mRNA and bin14_IDBA_re-assembly_contigs.fa_assembly.RAST.CDS.159_mRNA

8. UDP-3-O-[(3R)-3-hydroxymyristoyl]-N-acetylglucosamine amidohydrolase, EC 3.5.1.108
   H2O + UDP-3-O-(beta-hydroxymyristoyl)-N-acetylglucosamine ⇌ Acetate + UDP-3-O-(beta-hydroxymyristoyl)-D-glucosamine  (cytosol)
   Genes: bin14_IDBA_re-assembly_contigs.fa_assembly.RAST.CDS.89 and bin14_IDBA_re-assembly_contigs.fa_assembly.RAST.CDS.1525

9. (3R)-3-hydroxymyristoyl-[acyl-carrier protein]:UDP-3-O-[(3R)-3-hydroxymyristoyl]-alpha-D-glucosamine N-acetyltransferase, EC 2.3.1.191
   UDP-3-O-(beta-hydroxymyristoyl)-D-glucosamine + HMA → UDP-2,3-bis(3-hydroxytetradecanoyl)glucosamine + ACP  (cytosol)
   Genes: bin14_IDBA_re-assembly_contigs.fa_assembly.RAST.CDS.1524

10. UDP-2,3-bis(3-hydroxytetradecanoyl)glucosamine:2,3-bis-(3-hydroxytetradecanoyl)-alpha-D-glucosaminyl-1-phosphate 2,3-bis(3-hydroxytetradecanoyl)-glucosaminyltransferase, EC 2.4.1.182
   UDP-2,3-bis(3-hydroxytetradecanoyl)glucosamine + Lipid X ⇌ UDP + Lipid A disaccharide  (cytosol)
   Genes: bin14_IDBA_re-assembly_contigs.fa_assembly.RAST.CDS.1715 and bin14_IDBA_re-assembly_contigs.fa_assembly.RAST.CDS.1701 and bin14_IDBA_re-assembly_contigs.fa_assembly.RAST.CDS.1701_mRNA and bin14_IDBA_re-assembly_contigs.fa_assembly.RAST.CDS.1715_mRNA

11. ATP:2,3,2',3'-tetrakis(3-hydroxytetradecanoyl)-D-glucosaminyl-beta-D-1,6-glucosaminyl-alpha-phosphate 4-O'-phosphotransferase, EC 2.7.1.130
   ATP + Lipid A disaccharide → ADP + H+ + Lipid IV(A)  (cytosol)
   Genes: bin14_IDBA_re-assembly_contigs.fa_assembly.RAST.CDS.27_mRNA and bin14_IDBA_re-assembly_contigs.fa_assembly.RAST.CDS.27

12. UDP-2,3-bis[(3R)-3-hydroxymyristoyl]-alpha-D-glucosamine 2,3-bis[(3R)-3-hydroxymyristoyl]-beta-D-glucosaminyl 1-phosphate phosphohydrolase, EC 3.6.1.54
   H2O + UDP-2,3-bis(3-hydroxytetradecanoyl)glucosamine → 2 H+ + UMP + Lipid X  (cytosol)
   Genes: bin14_IDBA_re-assembly_contigs.fa_assembly.RAST.CDS.964 and bin14_IDBA_re-assembly_contigs.fa_assembly.RAST.CDS.964_mRNA

Subsystem: Lipopolysaccharide biosynthesis